One subsystem of Gut microbiome atlas model msp_0436, a genome-scale metabolic model of Blautia obeum (metagenomic species pangenome msp_0436): 4 reactions.
The model file names no subsystems; reactions are grouped by the subsystem or pathway that their identifiers have in BiGG, VMH, KEGG or MetaCyc, so a group may be only a fragment of its pathway.

1. Isocitrate:NADP+ oxidoreductase (decarboxylating), EC 1.1.1.42
   NADP + Isocitrate -> NADPH + CO2 + 2-Oxoglutarate  (cytosol)

2. glutathione hydralase (periplasmic), EC 2.3.2.2, 3.4.11.4
   H2O + GSH <-> L-Glutamate + Cys-Gly  (cytosol)

3. membrane alanyl aminopeptidase, EC 3.4.11.2, 3.4.11.1, 3.4.11.23, 3.4.13.3
   H2O + Cys-Gly <-> Glycine + L-Cysteine  (cytosol)

4. S-adenosylmethioninamine:cadaverine 3-aminopropyltransferase, EC 2.5.1.16
   S-Adenosylmethioninamine + Cadaverine -> H+ + 5-Methylthioadenosine + Aminopropylcadaverine  (cytosol)

Subsystem: Glutathione metabolism